Lipid & Cell Wall Metabolism in an organism or community that the file does not name
Subsystem of TorientalisShintoku (maureencarey/paradigm), a genome-scale metabolic model of an organism or community that the file does not name. It holds 5 reactions and 3 genes.
The model file names no subsystems; reactions are grouped by the subsystem or pathway that their identifiers have in BiGG, VMH, KEGG or MetaCyc, so a group may be only a fragment of its pathway.

1. GRTT2
   3-hydroxy-geranyl diphsophate + Isopentenyl diphosphate => 3-hydroxy-farnesyl diphosphate + Diphosphate  (cytosol)
   Genes: TOT_030000431-t26_1-p1

2. FRTT2
   3-hydroxy-farnesyl diphosphate + Isopentenyl diphosphate => 3-hydroxy-geranylgeranyl diphosphate + Diphosphate  (cytosol)
   Genes: TOT_030000431-t26_1-p1

3. HASD
   2-O-(3'-hydroxy)phytanyl-3-O-phytanyl-sn-glycero-l-phosphoserine + H+ => 2-O-(3'-hydroxy)phytanyl-3-O-phytanyl-sn-glycero-l-phosphoethanolamine + CO2  (cytosol)
   Genes: TOT_010001371-t26_1-p1

4. CDP-Diacylglycerol synthetase (Saureus) (DASYN_SA)
   CTP + H+ + 0.02 Phosphatidate (Saureus) => 0.02 CDPdiacylglycerol (Saureus) + Diphosphate  (cytosol)
   Genes: TOT_040000880-t26_1-p1

5. ASD
   2,3-O-phytanyl-sn-glycero-1-phosphoserine + H+ => CO2 + 2,3-O-phytanyl-sn-glycero-1-phosphoethanolamine  (cytosol)
   Genes: TOT_010001371-t26_1-p1

Genes: TOT_030000431-t26_1-p1, TOT_010001371-t26_1-p1, TOT_040000880-t26_1-p1